A KEGG organism pathway
Organism: Brevundimonas sp. NIBR11 (Prokaryotes > Bacteria > Alphaproteobacteria > Brevundimonas)
Genes are placed on KEGG's reference pathway by orthology. The organism may not use every step.
Only part of this genome's gene assignments is listed here.

Reaction sequence 1
Step 1: Acetyl-[acyl-carrier protein] + Malonyl-[acyl-carrier protein] => Acetoacetyl-[acp]. Acetyl-[acyl-carrier protein] + Malonyl-[acyl-carrier protein] <=> Acetoacetyl-[acp] + CO2 + Acyl-carrier protein (R04355, EC 2.3.1.179, 2.3.1.41). Catalysed by 3-oxoacyl-[acyl-carrier-protein] synthase I: fabB (KKHFBJBL_02640); 3-oxoacyl-[acyl-carrier-protein] synthase II: fabF (KKHFBJBL_01826).
Step 2: Acetoacetyl-[acp] <=> (3R)-3-Hydroxybutanoyl-[acyl-carrier protein]. (3R)-3-Hydroxybutanoyl-[acyl-carrier protein] + NADP+ <=> Acetoacetyl-[acp] + NADPH + H+ (R04533, EC 1.1.1.100). Catalysed by 3-oxoacyl-[acyl-carrier protein] reductase: fabG_3 (KKHFBJBL_01828), bdcA (KKHFBJBL_01886), fabG_6 (KKHFBJBL_03082).
Step 3: (3R)-3-Hydroxybutanoyl-[acyl-carrier protein] <=> But-2-enoyl-[acyl-carrier protein]. (3R)-3-Hydroxybutanoyl-[acyl-carrier protein] <=> But-2-enoyl-[acyl-carrier protein] + H2O (R04428, EC 4.2.1.59). Catalysed by 3-hydroxyacyl-[acyl-carrier protein] dehydratase / trans-2-decenoyl-[acyl-carrier protein] isomerase: fabA (KKHFBJBL_02641); 3-hydroxyacyl-[acyl-carrier-protein] dehydratase: fabZ (KKHFBJBL_01422).
Step 4: But-2-enoyl-[acyl-carrier protein] <=> Butyryl-[acp]. Butyryl-[acp] + NAD+ <=> But-2-enoyl-[acyl-carrier protein] + NADH + H+ (R04429, EC 1.3.1.9). Catalysed by enoyl-[acyl-carrier protein] reductase I: fabI (KKHFBJBL_02639). Alternatively: Butyryl-[acp] + NADP+ <=> But-2-enoyl-[acyl-carrier protein] + NADPH + H+ (R04430, EC 1.3.1.10). Catalysed by enoyl-[acyl-carrier protein] reductase I: fabI.
Step 5: Butyryl-[acp] + Malonyl-[acyl-carrier protein] => 3-Oxohexanoyl-[acp]. Butyryl-[acp] + Malonyl-[acyl-carrier protein] <=> 3-Oxohexanoyl-[acp] + CO2 + Acyl-carrier protein (R04952, EC 2.3.1.179, 2.3.1.41). Catalysed by 3-oxoacyl-[acyl-carrier-protein] synthase I: fabB; 3-oxoacyl-[acyl-carrier-protein] synthase II: fabF.
Step 6: 3-Oxohexanoyl-[acp] <=> (3R)-3-Hydroxyhexanoyl-[acyl-carrier protein]. (3R)-3-Hydroxyhexanoyl-[acyl-carrier protein] + NADP+ <=> 3-Oxohexanoyl-[acp] + NADPH + H+ (R04953, EC 1.1.1.100). Catalysed by 3-oxoacyl-[acyl-carrier protein] reductase: fabG_3, bdcA, fabG_6.
Step 7: (3R)-3-Hydroxyhexanoyl-[acyl-carrier protein] <=> trans-Hex-2-enoyl-[acp]. (3R)-3-Hydroxyhexanoyl-[acyl-carrier protein] <=> trans-Hex-2-enoyl-[acp] + H2O (R04954, EC 4.2.1.59). Catalysed by 3-hydroxyacyl-[acyl-carrier protein] dehydratase / trans-2-decenoyl-[acyl-carrier protein] isomerase: fabA; 3-hydroxyacyl-[acyl-carrier-protein] dehydratase: fabZ.
Step 8: trans-Hex-2-enoyl-[acp] <=> Hexanoyl-[acp]. Hexanoyl-[acp] + NAD+ <=> trans-Hex-2-enoyl-[acp] + NADH + H+ (R04955, EC 1.3.1.9). Catalysed by enoyl-[acyl-carrier protein] reductase I: fabI. Alternatively: Hexanoyl-[acp] + NADP+ <=> trans-Hex-2-enoyl-[acp] + NADPH + H+ (R04956, EC 1.3.1.10). Catalysed by enoyl-[acyl-carrier protein] reductase I: fabI.
Step 9: Hexanoyl-[acp] + Malonyl-[acyl-carrier protein] => 3-Oxooctanoyl-[acp]. Hexanoyl-[acp] + Malonyl-[acyl-carrier protein] <=> 3-Oxooctanoyl-[acp] + CO2 + Acyl-carrier protein (R04957, EC 2.3.1.179, 2.3.1.41). Catalysed by 3-oxoacyl-[acyl-carrier-protein] synthase I: fabB; 3-oxoacyl-[acyl-carrier-protein] synthase II: fabF.
Step 10: 3-Oxooctanoyl-[acp] <=> (3R)-3-Hydroxyoctanoyl-[acyl-carrier protein]. (3R)-3-Hydroxyoctanoyl-[acyl-carrier protein] + NADP+ <=> 3-Oxooctanoyl-[acp] + NADPH + H+ (R04536, EC 1.1.1.100). Catalysed by 3-oxoacyl-[acyl-carrier protein] reductase: fabG_3, bdcA, fabG_6.
Step 11: (3R)-3-Hydroxyoctanoyl-[acyl-carrier protein] <=> trans-Oct-2-enoyl-[acp]. (3R)-3-Hydroxyoctanoyl-[acyl-carrier protein] <=> trans-Oct-2-enoyl-[acp] + H2O (R04537, EC 4.2.1.59). Catalysed by 3-hydroxyacyl-[acyl-carrier protein] dehydratase / trans-2-decenoyl-[acyl-carrier protein] isomerase: fabA; 3-hydroxyacyl-[acyl-carrier-protein] dehydratase: fabZ.
Step 12: trans-Oct-2-enoyl-[acp] <=> Octanoyl-[acp]. Octanoyl-[acp] + NAD+ <=> trans-Oct-2-enoyl-[acp] + NADH + H+ (R04958, EC 1.3.1.9). Catalysed by enoyl-[acyl-carrier protein] reductase I: fabI. Alternatively: Octanoyl-[acp] + NADP+ <=> trans-Oct-2-enoyl-[acp] + NADPH + H+ (R04959, EC 1.3.1.10). Catalysed by enoyl-[acyl-carrier protein] reductase I: fabI.
Step 13: Octanoyl-[acp] + Malonyl-[acyl-carrier protein] => 3-Oxodecanoyl-[acp]. Octanoyl-[acp] + Malonyl-[acyl-carrier protein] <=> 3-Oxodecanoyl-[acp] + CO2 + Acyl-carrier protein (R04960, EC 2.3.1.179, 2.3.1.41). Catalysed by 3-oxoacyl-[acyl-carrier-protein] synthase I: fabB; 3-oxoacyl-[acyl-carrier-protein] synthase II: fabF.
Step 14: 3-Oxodecanoyl-[acp] <=> (3R)-3-Hydroxydecanoyl-[acyl-carrier protein]. (3R)-3-Hydroxydecanoyl-[acyl-carrier protein] + NADP+ <=> 3-Oxodecanoyl-[acp] + NADPH (R04534, EC 1.1.1.100). Catalysed by 3-oxoacyl-[acyl-carrier protein] reductase: fabG_3, bdcA, fabG_6.
Step 15: (3R)-3-Hydroxydecanoyl-[acyl-carrier protein] <=> trans-Dec-2-enoyl-[acp]. (3R)-3-Hydroxydecanoyl-[acyl-carrier protein] <=> trans-Dec-2-enoyl-[acp] + H2O (R04535, EC 4.2.1.59). Catalysed by 3-hydroxyacyl-[acyl-carrier protein] dehydratase / trans-2-decenoyl-[acyl-carrier protein] isomerase: fabA; 3-hydroxyacyl-[acyl-carrier-protein] dehydratase: fabZ.
Step 16: trans-Dec-2-enoyl-[acp] <=> Decanoyl-[acp]. Decanoyl-[acp] + NAD+ <=> trans-Dec-2-enoyl-[acp] + NADH + H+ (R04961, EC 1.3.1.9). Catalysed by enoyl-[acyl-carrier protein] reductase I: fabI. Alternatively: Decanoyl-[acp] + NADP+ <=> trans-Dec-2-enoyl-[acp] + NADPH + H+ (R04962, EC 1.3.1.10). Catalysed by enoyl-[acyl-carrier protein] reductase I: fabI.
Step 17: Decanoyl-[acp] + Malonyl-[acyl-carrier protein] => 3-Oxododecanoyl-[acp]. Decanoyl-[acp] + Malonyl-[acyl-carrier protein] <=> 3-Oxododecanoyl-[acp] + CO2 + Acyl-carrier protein (R04963, EC 2.3.1.179, 2.3.1.41). Catalysed by 3-oxoacyl-[acyl-carrier-protein] synthase I: fabB; 3-oxoacyl-[acyl-carrier-protein] synthase II: fabF.
Step 18: 3-Oxododecanoyl-[acp] <=> (3R)-3-Hydroxydodecanoyl-[acyl-carrier protein]. (3R)-3-Hydroxydodecanoyl-[acyl-carrier protein] + NADP+ <=> 3-Oxododecanoyl-[acp] + NADPH + H+ (R04964, EC 1.1.1.100). Catalysed by 3-oxoacyl-[acyl-carrier protein] reductase: fabG_3, bdcA, fabG_6.
Step 19: (3R)-3-Hydroxydodecanoyl-[acyl-carrier protein] <=> trans-Dodec-2-enoyl-[acp]. (3R)-3-Hydroxydodecanoyl-[acyl-carrier protein] <=> trans-Dodec-2-enoyl-[acp] + H2O (R04965, EC 4.2.1.59). Catalysed by 3-hydroxyacyl-[acyl-carrier protein] dehydratase / trans-2-decenoyl-[acyl-carrier protein] isomerase: fabA; 3-hydroxyacyl-[acyl-carrier-protein] dehydratase: fabZ.
Step 20: trans-Dodec-2-enoyl-[acp] <=> Dodecanoyl-[acyl-carrier protein]. Dodecanoyl-[acyl-carrier protein] + NAD+ <=> trans-Dodec-2-enoyl-[acp] + NADH + H+ (R04724, EC 1.3.1.9). Catalysed by enoyl-[acyl-carrier protein] reductase I: fabI. Alternatively: Dodecanoyl-[acyl-carrier protein] + NADP+ <=> trans-Dodec-2-enoyl-[acp] + NADPH + H+ (R04725, EC 1.3.1.10). Catalysed by enoyl-[acyl-carrier protein] reductase I: fabI.
Step 21: Dodecanoyl-[acyl-carrier protein] + Malonyl-[acyl-carrier protein] => 3-Oxotetradecanoyl-[acp]. Dodecanoyl-[acyl-carrier protein] + Malonyl-[acyl-carrier protein] <=> 3-Oxotetradecanoyl-[acp] + CO2 + Acyl-carrier protein (R04726, EC 2.3.1.179, 2.3.1.41). Catalysed by 3-oxoacyl-[acyl-carrier-protein] synthase I: fabB; 3-oxoacyl-[acyl-carrier-protein] synthase II: fabF.
Step 22: 3-Oxotetradecanoyl-[acp] <=> (3R)-3-Hydroxytetradecanoyl-[acyl-carrier protein]. (3R)-3-Hydroxytetradecanoyl-[acyl-carrier protein] + NADP+ <=> 3-Oxotetradecanoyl-[acp] + NADPH + H+ (R04566, EC 1.1.1.100). Catalysed by 3-oxoacyl-[acyl-carrier protein] reductase: fabG_3, bdcA, fabG_6.
Step 23: (3R)-3-Hydroxytetradecanoyl-[acyl-carrier protein] <=> trans-Tetradec-2-enoyl-[acp]. (3R)-3-Hydroxytetradecanoyl-[acyl-carrier protein] <=> trans-Tetradec-2-enoyl-[acp] + H2O (R04568, EC 4.2.1.59). Catalysed by 3-hydroxyacyl-[acyl-carrier protein] dehydratase / trans-2-decenoyl-[acyl-carrier protein] isomerase: fabA; 3-hydroxyacyl-[acyl-carrier-protein] dehydratase: fabZ.
Step 24: trans-Tetradec-2-enoyl-[acp] <=> Tetradecanoyl-[acp]. Tetradecanoyl-[acp] + NAD+ <=> trans-Tetradec-2-enoyl-[acp] + NADH + H+ (R04966, EC 1.3.1.9). Catalysed by enoyl-[acyl-carrier protein] reductase I: fabI. Alternatively: Tetradecanoyl-[acp] + NADP+ <=> trans-Tetradec-2-enoyl-[acp] + NADPH + H+ (R04967, EC 1.3.1.10). Catalysed by enoyl-[acyl-carrier protein] reductase I: fabI.
Step 25: Tetradecanoyl-[acp] + Malonyl-[acyl-carrier protein] => 3-Oxohexadecanoyl-[acp]. Tetradecanoyl-[acp] + Malonyl-[acyl-carrier protein] <=> 3-Oxohexadecanoyl-[acp] + CO2 + Acyl-carrier protein (R04968, EC 2.3.1.179, 2.3.1.41). Catalysed by 3-oxoacyl-[acyl-carrier-protein] synthase I: fabB; 3-oxoacyl-[acyl-carrier-protein] synthase II: fabF.
Step 26: 3-Oxohexadecanoyl-[acp] <=> (3R)-3-Hydroxypalmitoyl-[acyl-carrier protein]. (3R)-3-Hydroxypalmitoyl-[acyl-carrier protein] + NADP+ <=> 3-Oxohexadecanoyl-[acp] + NADPH + H+ (R04543, EC 1.1.1.100). Catalysed by 3-oxoacyl-[acyl-carrier protein] reductase: fabG_3, bdcA, fabG_6.
Step 27: (3R)-3-Hydroxypalmitoyl-[acyl-carrier protein] <=> trans-Hexadec-2-enoyl-[acp]. (3R)-3-Hydroxypalmitoyl-[acyl-carrier protein] <=> trans-Hexadec-2-enoyl-[acp] + H2O (R04544, EC 4.2.1.59). Catalysed by 3-hydroxyacyl-[acyl-carrier protein] dehydratase / trans-2-decenoyl-[acyl-carrier protein] isomerase: fabA; 3-hydroxyacyl-[acyl-carrier-protein] dehydratase: fabZ.
Step 28: trans-Hexadec-2-enoyl-[acp] <=> Hexadecanoyl-[acp]. Hexadecanoyl-[acp] + NAD+ <=> trans-Hexadec-2-enoyl-[acp] + NADH + H+ (R04969, EC 1.3.1.9). Catalysed by enoyl-[acyl-carrier protein] reductase I: fabI. Alternatively: Hexadecanoyl-[acp] + NADP+ <=> trans-Hexadec-2-enoyl-[acp] + NADPH + H+ (R04970, EC 1.3.1.10). Catalysed by enoyl-[acyl-carrier protein] reductase I: fabI.

Reaction sequence 2 (genes listed for only part of it)
Step 1: Acetyl-CoA <=> Malonyl-CoA. ATP + Acetyl-CoA + HCO3- <=> ADP + Orthophosphate + Malonyl-CoA (R00742, EC 6.4.1.2). Catalysed by acetyl-CoA carboxylase, biotin carboxylase subunit: accC (KKHFBJBL_01161); acetyl-CoA carboxylase carboxyl transferase subunit beta: accD (KKHFBJBL_02478); acetyl-CoA carboxylase biotin carboxyl carrier protein: accB (KKHFBJBL_01162).
Step 2: Malonyl-CoA => Malonyl-[acyl-carrier protein]. Malonyl-CoA + Acyl-carrier protein <=> CoA + Malonyl-[acyl-carrier protein] (R01626, EC 2.3.1.39). Catalysed by [acyl-carrier-protein] S-malonyltransferase: fabD (KKHFBJBL_01829).
Step 3: From the substrate of step 1: Acetyl-CoA => Acetyl-[acyl-carrier protein]. Reaction R01624.
Step 4: Acetyl-[acyl-carrier protein] + Malonyl-[acyl-carrier protein] => Acetoacetyl-[acp]. Reaction R04355 (fabB, fabF), as in step 1 of reaction sequence 1.
  Alternative to steps 3-4: Acetyl-CoA + Malonyl-[acyl-carrier protein] => Acetoacetyl-[acp]. Acetyl-CoA + Malonyl-[acyl-carrier protein] <=> Acetoacetyl-[acp] + CoA + CO2 (R10707, EC 2.3.1.180). Catalysed by 3-oxoacyl-[acyl-carrier-protein] synthase III: pqsD (KKHFBJBL_00398), fabH (KKHFBJBL_01301).

Further reactions
  Acyl-[acyl-carrier protein] + Malonyl-[acyl-carrier protein] => 3-Oxoacyl-[acyl-carrier protein]. Acyl-[acyl-carrier protein] + Malonyl-[acyl-carrier protein] <=> 3-Oxoacyl-[acyl-carrier protein] + CO2 + Acyl-carrier protein (R02768, EC 2.3.1.179, 2.3.1.41). Catalysed by 3-oxoacyl-[acyl-carrier-protein] synthase I: fabB; 3-oxoacyl-[acyl-carrier-protein] synthase II: fabF.
  3-Oxoacyl-[acyl-carrier protein] <=> (3R)-3-Hydroxyacyl-[acyl-carrier protein]. (3R)-3-Hydroxyacyl-[acyl-carrier protein] + NADP+ <=> 3-Oxoacyl-[acyl-carrier protein] + NADPH + H+ (R02767, EC 1.1.1.100). Catalysed by 3-oxoacyl-[acyl-carrier protein] reductase: fabG_3, bdcA, fabG_6.
  (3R)-3-Hydroxyacyl-[acyl-carrier protein] <=> trans-2,3-Dehydroacyl-[acyl-carrier protein]. (3R)-3-Hydroxyacyl-[acyl-carrier protein] <=> trans-2,3-Dehydroacyl-[acyl-carrier protein] + H2O (R10208, EC 4.2.1.59). Catalysed by 3-hydroxyacyl-[acyl-carrier protein] dehydratase / trans-2-decenoyl-[acyl-carrier protein] isomerase: fabA; 3-hydroxyacyl-[acyl-carrier-protein] dehydratase: fabZ.
  trans-2,3-Dehydroacyl-[acyl-carrier protein] <=> Acyl-[acyl-carrier protein]. Acyl-[acyl-carrier protein] + NAD+ <=> trans-2,3-Dehydroacyl-[acyl-carrier protein] + NADH + H+ (R01403, EC 1.3.1.9). Catalysed by enoyl-[acyl-carrier protein] reductase I: fabI.
  trans-2,3-Dehydroacyl-[acyl-carrier protein] <=> Acyl-[acyl-carrier protein]. Acyl-[acyl-carrier protein] + NADP+ <=> trans-2,3-Dehydroacyl-[acyl-carrier protein] + NADPH + H+ (R01404, EC 1.3.1.10). Catalysed by enoyl-[acyl-carrier protein] reductase I: fabI.
  Hexadecanoyl-[acp] + Malonyl-[acyl-carrier protein] => 3-Oxostearoyl-[acp]. Hexadecanoyl-[acp] + Malonyl-[acyl-carrier protein] <=> 3-Oxostearoyl-[acp] + Acyl-carrier protein + CO2 (R07762, EC 2.3.1.179, 2.3.1.41). Catalysed by 3-oxoacyl-[acyl-carrier-protein] synthase I: fabB; 3-oxoacyl-[acyl-carrier-protein] synthase II: fabF.
  3-Oxostearoyl-[acp] <=> (3R)-3-Hydroxyoctadecanoyl-[acyl-carrier protein]. 3-Oxostearoyl-[acp] + NADPH + H+ <=> (3R)-3-Hydroxyoctadecanoyl-[acyl-carrier protein] + NADP+ (R07763, EC 1.1.1.100). Catalysed by 3-oxoacyl-[acyl-carrier protein] reductase: fabG_3, bdcA, fabG_6.
  (3R)-3-Hydroxyoctadecanoyl-[acyl-carrier protein] <=> (2E)-Octadecenoyl-[acp]. (3R)-3-Hydroxyoctadecanoyl-[acyl-carrier protein] <=> (2E)-Octadecenoyl-[acp] + H2O (R07764, EC 2.3.1.-, 4.2.1.-). Catalysed by 3-hydroxyacyl-[acyl-carrier-protein] dehydratase: fabZ.
  (2E)-Octadecenoyl-[acp] <=> Octadecanoyl-[acyl-carrier protein]. (2E)-Octadecenoyl-[acp] + NADH + H+ <=> Octadecanoyl-[acyl-carrier protein] + NAD+ (R07765, EC 1.3.1.9). Catalysed by enoyl-[acyl-carrier protein] reductase I: fabI.
  trans-Dec-2-enoyl-[acp] <=> cis-Dec-3-enoyl-[acp] (R07639, EC 5.3.3.14). Catalysed by 3-hydroxyacyl-[acyl-carrier protein] dehydratase / trans-2-decenoyl-[acyl-carrier protein] isomerase: fabA.

The pathway described above: Fatty acid biosynthesis - Brevundimonas sp. NIBR11
KEGG pathway bren00061
Class: Metabolism > Lipid metabolism

Modules complete in this genome
  Fatty acid biosynthesis, elongation (M00083)
